Arginine and proline metabolism in Bacteroides sp. An19 & An51A & An269 & An279 & CAG:702 (metagenomic species pangenome msp_0349)
Subsystem of Gut microbiome atlas model msp_0349, a genome-scale metabolic model of Bacteroides sp. An19 & An51A & An269 & An279 & CAG:702 (metagenomic species pangenome msp_0349). It holds 24 reactions.
The model file names no subsystems; reactions are grouped by the subsystem or pathway that their identifiers have in BiGG, VMH, KEGG or MetaCyc, so a group may be only a fragment of its pathway.

1. L-Arginine carboxy-lyase, EC 4.1.1.19
   L-Arginine + H+ -> CO2 + Agmatine  (cytosol)

2. Agmatine iminohydrolase, EC 3.5.3.12
   H2O + Agmatine -> NH3 + N-Carbamoylputrescine  (cytosol)

3. N-Carbamoylputrescine amidohydrolase, EC 3.5.1.53
   H2O + 2 H+ + N-Carbamoylputrescine -> CO2 + NH3 + Putrescine  (cytosol)

4. Acetyl-CoA:alkane-alpha,omega-diamine N-acetyltransferase, EC 2.3.1.57
   Acetyl-CoA + Putrescine -> CoA + H+ + N-Acetylputrescine  (cytosol)

5. N2-Acetyl-L-ornithine amidohydrolase, EC 3.5.1.14, 3.5.1.16
   H2O + N-Acetylornithine -> Acetate + Ornithine  (cytosol)

6. N2-Acetyl-L-ornithine:L-glutamate N-acetyltransferase, EC 2.3.1.35
   L-Glutamate + N-Acetylornithine <-> Ornithine + N-Acetyl-L-glutamate  (cytosol)

7. ATP:N-acetyl-L-glutamate 5-phosphotransferase, EC 2.7.2.8
   ATP + H+ + N-Acetyl-L-glutamate <-> ADP + n-acetylglutamyl-phosphate  (cytosol)

8. N-Acetyl-L-glutamate-5-semialdehyde:NADP+ 5-oxidoreductase, EC 1.2.1.38
   NADP + Phosphate + 2-Acetamido-5-oxopentanoate <-> NADPH + n-acetylglutamyl-phosphate  (cytosol)

9. Urea:carbon-dioxide ligase (ADP-forming), EC 6.3.4.6
   ATP + Urea + H2CO3 -> ADP + Phosphate + H+ + Allophanate  (cytosol)

10. L-Proline:NAD+ 5-oxidoreductase, EC 1.5.1.2
   NAD + L-Proline <-> NADH + H+ + 1-Pyrroline-5-carboxylate  (cytosol)

11. L-Proline:NADP+ 5-oxidoreductase, EC 1.5.1.2
   NADP + L-Proline <-> NADPH + H+ + 1-Pyrroline-5-carboxylate  (cytosol)

12. Creatinine amidohydrolase, EC 3.5.2.10
   H2O + Creatinine -> Creatine  (cytosol)

13. 4-Aminobutyraldehyde:NAD+ oxidoreductase, EC 1.2.1.3
   H2O + NADP + 4-Aminobutanal -> NADPH + 2 H+ + GABA  (cytosol)

14. alpha-Aminobutyryl histidine hydrolase, EC 3.4.13.3
   H2O + Homocarnosine <-> L-Histidine + GABA  (cytosol)

15. N2-Acetyl-L-ornithine:2-oxoglutarate aminotransferase, EC 2.6.1.11
   2-Oxoglutarate + N-Acetylornithine <-> L-Glutamate + 2-Acetamido-5-oxopentanoate  (cytosol)

16. ATP:L-glutamate 5-phosphotransferase, EC 2.7.2.11
   ATP + L-Glutamate + H+ <-> ADP + L-Glutamyl 5-phosphate  (cytosol)

17. L-Glutamate-5-semialdehyde:NADP+ 5-oxidoreductase (phosphorylationg), EC 1.2.1.41
   NADP + Phosphate + L-Glutamate5-semialdehyde <-> NADPH + L-Glutamyl 5-phosphate  (cytosol)

18. Acetyl-CoA:L-glutamate N-acetyltransferase, EC 2.3.1.1
   Acetyl-CoA + L-Glutamate -> CoA + H+ + N-Acetyl-L-glutamate  (cytosol)

19. 4-aminobutanal:NAD+ 1-oxidoreductase, EC 1.2.1.19, 1.2.1.3
   H2O + NAD + 4-Aminobutanal -> NADH + 2 H+ + GABA  (cytosol)

20. trans-4-Hydroxy-L-proline:NAD+ 5-oxidoreductase, EC 1.5.1.2, 1.5.1.12
   NAD + trans-4-Hydroxy-L-proline <-> NADH + H+ + 3-Hydroxy-L-1-pyrroline-5-carboxylate  (cytosol)

21. trans-4-Hydroxy-L-proline:NADP+ 5-oxidoreductase, EC 1.5.1.2, 1.5.1.12
   NADP + trans-4-Hydroxy-L-proline <-> NADPH + H+ + 3-Hydroxy-L-1-pyrroline-5-carboxylate  (cytosol)

22. N4-Acetylaminobutanal:NAD+ oxidoreductase, EC 1.2.1.3
   H2O + NAD + N4-Acetylaminobutanal -> NADH + 2 H+ + 4-Acetamidobutanoate  (cytosol)

23. D-Aspartate:2-oxoglutarate aminotransferase, EC 2.6.1.21
   D-Aspartate + 4-Hydroxy-2-oxoglutarate <-> Oxaloacetate + 4-Hydroxy-L-glutamate  (cytosol)

24. carbamoyl-phosphate:N2-succinyl-L-ornithine carbamoyltransferase, EC 2.1.3.11
   Carbamoylphosphate + N2-Succinyl-L-ornithine <-> Phosphate + N-Succinyl-L-citrulline  (cytosol)